AGORA 1.03 Atopobium rimae ATCC 49626, a genome-scale metabolic model of Atopobium rimae ATCC 49626: subsystems with one or two reactions

beta-Alanine metabolism
1. Aminobutyraldehyde Dehydrogenase (ABUTD), EC 1.2.1.-, 1.2.1.19, 1.2.1.3
   4-Aminobutanal + Water + Nicotinamide adenine dinucleotide -> 4-Aminobutanoate + 2 proton + Nicotinamide adenine dinucleotide - reduced  (cytosol)
   Genes: g.2245.peg.532

Fatty acid oxidation
1. Acetyl Coenzyme A Acp Transacylase (ACOATA), EC 2.3.1.-, 2.3.1.179, 2.3.1.180
   acyl carrier protein + Acetyl-CoA <-> Acetyl-ACP + Coenzyme A  (cytosol)
2. Malonyl Coenzyme A-Acp Transacylase (MCOATA), EC 2.3.1.-, 2.3.1.0, 2.3.1.39
   acyl carrier protein + Malonyl-CoA <-> Coenzyme A + Malonyl-[acyl-carrier protein]  (cytosol)

Phosphonate and phosphinate metabolism
1. 2 aminoethylphosphonate pyruvate transaminase (AEPPT)
   (2-Aminoethyl)phosphonate + pyruvate -> L-alanine + Phosphonoacetaldehyde  (cytosol)
   Genes: g.2245.peg.1368

Ascorbate and aldarate metabolism
1. L-ascorbate 6-phosphate lactonase (ASCBPL), EC 3.1.1, 3.1.1.-
   L-ascorbate-6-phosphate + Water -> 3-keto-L-gulonate-6-phosphate + proton  (cytosol)
   Genes: g.2245.peg.1306
2. galactarate dehydratase (GALCTD), EC 4.2.1.42
   D-Galactarate -> 5-Dehydro-4-deoxy-D-glucarate + Water  (cytosol)
   Genes: g.2245.peg.686

Biotin metabolism
1. Biotinidase (Biotin) (BTND1), EC 3.5.1.12
   Biocytin + Water -> Biotin + L-lysinium(1+)  (cytosol)
   Genes: g.2245.peg.417 or g.2245.peg.111

Heme synthesis
1. Coproporphyrinogen Oxidase (O2 Required) (CPPPGO), EC 1.3.3.3
   Coproporphyrinogen III + 2 proton + O2 -> 2 carbon dioxide + 2 Water + Protoporphyrinogen IX  (cytosol)
   Genes: g.2245.peg.250

Histidine metabolism
1. formimidoylglutamase (FGLU), EC 3.5.3.8
   N-Formimidoyl-L-glutamate + Water + proton -> Formamide + L-glutamate(1-)  (cytosol)
   Genes: g.2245.peg.542
2. Histidine Decarboxylase (HISDC), EC 4.1.1.22, 4.1.1.28
   proton + L-histidine -> carbon dioxide + histamium  (cytosol)
   Genes: g.2245.peg.552

Nucleotide sugar metabolism
1. Glucose-1-Phosphate Thymidylyltransferase (G1PTT), EC 2.7.7.24
   dTTP + D-Glucose 1-phosphate + proton -> dTDP-glucose(2-) + Diphosphate  (cytosol)
   Genes: g.2245.peg.937
2. DTDPglucose 4, 6-Dehydratase (TDPGDH), EC 4.2.1.46
   dTDP-glucose(2-) -> dTDP-4-dehydro-6-deoxy-alpha-D-glucose(2-) + Water  (cytosol)
   Genes: g.2245.peg.686

tRNA Charging
1. Glutamyl-tRNA synthetase (GLUTRS), EC 6.1.1, 6.1.1.17, 6.1.1.24
   ATP + L-glutamate(1-) + tRNA (Glu) -> AMP + L-Glutamyl-tRNA(Glu) + Diphosphate  (cytosol)
   Genes: g.2245.peg.396

Tetrahydrobiopterin metabolism
1. GTP Cyclohydrolase I (GTPCI), EC 3.5.4.16
   GTP + Water -> 7,8-dihydroneopterin 3-triphosphate(4-) + Formate + proton  (cytosol)
   Genes: 553184.4.peg.50

Miscellaneous
1. Carboxylic Acid Dissociation (H2CO3D)
   carbon dioxide + Water <-> proton + Bicarbonate  (cytosol)
2. Inorganic Triphosphatase (PPA2), EC 3.6.1.25
   Water + triphosphate(5-) -> proton + hydrogenphosphate + Diphosphate  (cytosol)

Biosynthesis of siderophore group nonribosomal peptides
1. isochorismatase (ICHORT), EC 3.3.2.1
   Water + Isochorismate -> 2,3-Dihydro-2,3-dihydroxybenzoate + pyruvate  (cytosol)
   Genes: g.2245.peg.364

Squalene and cholesterol synthesis
1. Mevalonate Kinase (ATP) Cytosol (MEVK1c)
   ATP + (R)-mevalonate -> (R)-5-phosphonatomevalonate(3-) + ADP + proton  (cytosol)
   Genes: g.2245.peg.1084 or g.2245.peg.963

O-Glycan degradation
1. Sialidase, Cytosol (Neu2) (NEU23)
   GT1b + Water -> N-acetylneuraminate + GD1b  (cytosol)
   Genes: g.2245.peg.797

Butanoate metabolism
1. acetoacetyl-CoA reductase reversible (PHPB2i)
   Acetoacetyl-CoA + proton + Nicotinamide adenine dinucleotide phosphate - reduced -> (S)-3-hydroxybutanoyl-CoA(4-) + Nicotinamide adenine dinucleotide phosphate  (cytosol)
   Genes: g.2245.peg.712 or g.2245.peg.712

Oxidative phosphorylation
1. Inorganic Diphosphatase (PPA), EC 3.6.1.1
   Water + Diphosphate -> proton + 2 hydrogenphosphate  (cytosol)
   Genes: g.2245.peg.677

Plant polysaccharide degradation
1. raffinose hydrolyzing enzyme (RAFH), EC 3.2.1.26
   Water + Raffinose -> D-Fructose + Melibiose  (cytosol)
   Genes: g.2245.peg.1100 or g.2245.peg.1012

Vitamin A metabolism
1. Retinol Dehydrogenase (All-Trans) (RDH1), EC 1.1.1.1, 1.1.1.105
   Nicotinamide adenine dinucleotide + All-trans-Retinol <-> proton + Nicotinamide adenine dinucleotide - reduced + All-trans-Retinal  (cytosol)
   Genes: g.2245.peg.799 or g.2245.peg.1244

Selenoamino acid metabolism
1. Se-Adenosylselenohomocysteine Hydrolase (SEAHCYSHYD), EC 3.3.1.1
   Water + Se-Adenosylselenohomocysteine -> Adenosine + Selenohomocysteine  (cytosol)
   Genes: g.2245.peg.364
2. Selenophosphate Synthase (SELNPS), EC 2.7.9.3
   ATP + Water + Selenide -> AMP + hydrogenphosphate + Selenophosphate  (cytosol)
   Genes: g.2245.peg.916

Others
1. Peptide-methionine thioredoxin-disulfide S-oxidoreductase (TRDOXOX)
   Water + Peptide-L-methionine + Oxidized thioredoxin <-> Peptide-L-methionine (R)-S-oxide + Reduced thioredoxin  (cytosol)
   Genes: g.2245.peg.45

Sulfur metabolism
1. Thioredoxin reductase (EC 1.8.1.9) (TRDRr)
   proton + Nicotinamide adenine dinucleotide phosphate - reduced + Oxidized thioredoxin <-> Nicotinamide adenine dinucleotide phosphate + Reduced thioredoxin  (cytosol)
   Genes: g.2245.peg.192
2. Thiosulfate thiol sulfurtransferase (TSULST)
   2 Reduced glutathione + thiosulfate(2-) <-> Oxidized glutathione + Hydrogen sulfide + Sulfite  (cytosol)
   Genes: g.2245.peg.260 or g.2245.peg.941 or g.2245.peg.711 or g.2245.peg.1017

Unassigned
1. ATP:(R)-Glycerate 3-Phosphotransferase Ec:2.7.1.31 (r0339)
   ATP + D-glycerate -> 3-Phospho-D-glycerate + ADP + proton  (cytosol)
   Genes: g.2245.peg.949 or g.2245.peg.1435

Bile acid synthesis
1. Alcohol Dehydrogenase Bile Acid Biosynthesis (r0739)
   Nicotinamide adenine dinucleotide + 5beta-cholestane-3alpha,7alpha,26-triol <-> proton + Nicotinamide adenine dinucleotide - reduced + 3alpha,7alpha-dihydroxy-5beta-cholestan-26-al  (cytosol)
   Genes: g.2245.peg.799 or g.2245.peg.1244